filtered-Reactions.tbl (DriesClose/Validation-PaRMMoSaHN): erythritol biosynthesis I
Organism: an organism or community that the file does not name
4 reactions and 1 gene.

reaction | equation | compartment | EC | gene rule | PMID
rxn00536_c0: Ethanol:NADP+ oxidoreductase | NADP + Ethanol ⇌ H+ + NADPH + Acetaldehyde | cytosol | 1.1.1.2 | BPNJPA_10250 | -
rxn00765_c0: Glycerol:NADP+ oxidoreductase | NADP + Glycerol ⇌ H+ + NADPH + D-Glyceraldehyde | cytosol | 1.1.1.2 | BPNJPA_10250 | -
rxn01939_c0: indole-3-ethanol:NADP+ oxidoreductase | NADP + Tryptophol ⇌ H+ + NADPH + Indoleacetaldehyde | cytosol | 1.1.1.2 | BPNJPA_10250 | -
rxn03546_c0: 6-Hydroxyhexanoate:NADP+ oxidoreductase | NADP + 6-Hydroxyhexanoate ⇌ H+ + NADPH + 6-Oxohexanoate | cytosol | 1.1.1.2 | BPNJPA_10250 | -